AGORA2 Enterococcus faecalis T8: Squalene and cholesterol synthesis
Organism: Enterococcus faecalis T8
7 reactions and 14 genes.

1. (2E,6E)-farnesyl-diphosphate diphosphate-lyase(alpha-farnesene-forming)
   Farnesyl diphosphate <-> alpha-Farnesene + Diphosphate  (cytosol)
   Genes: EFYG_RS08640 or WP_002357582.1

2. Hydroxymethylglutaryl CoA reductase (ir), EC 1.1.1.88
   2 H+ + Hydroxymethylglutaryl-CoA + 2 NADH -> CoA + (R)-mevalonate + 2 NAD+  (cytosol)
   Genes: EFYG_RS0103790

3. Mevalonate Kinase (ATP) Cytosol
   ATP + (R)-mevalonate -> (R)-5-phosphonatomevalonate(3-) + ADP + H+  (cytosol)
   Genes: (WP_002385044.1 or EFYG_RS14215) or (EFYG_RS07135 or WP_025187595.1)

4. Phosphomevalonate Kinase, Cytosol
   (R)-5-phosphonatomevalonate(3-) + ATP -> (R)-5-Diphosphomevalonate + ADP  (cytosol)
   Genes: EFYG_RS14225 or WP_002355777.1

5. Diphosphomevalonate Decarboxylase, Cytosol
   (R)-5-Diphosphomevalonate + ATP -> ADP + CO2 + Isopentenyl diphosphate + phosphate  (cytosol)
   Genes: EFYG_RS14220 or WP_002355778.1

6. Isopentenyl-Diphosphate D-Isomerase, EC 5.3.3.2
   Isopentenyl diphosphate <-> Dimethylallyl diphosphate  (cytosol)
   Genes: EFYG_RS14230

7. Hydroxymethylglutaryl CoA synthase, EC 2.3.3.10
   CoA + H+ + Hydroxymethylglutaryl-CoA <-> Acetoacetyl-CoA + Acetyl-CoA + H2O  (cytosol)
   Genes: WP_002388075.1 or EFYG_RS08015